One subsystem of GCA_036503815.1 (dienerlab/2026_strain_course), a genome-scale metabolic model of an organism or community that the file does not name: 11 reactions and 2 genes.

1. 6-Phospho-2-dehydro-D-gluconate:NAD+ 2-oxidoreductase, EC 1.1.1.43
   NADH + 6-Phospho-2-dehydro-D-gluconate -> NAD + 6-Phospho-D-gluconate  (cytosol)
   Genes: AP027764_1_172

2. 6-phospho-D-gluconate:NADP+ 2-oxidoreductase, EC 1.1.1.43
   NADPH + 6-Phospho-2-dehydro-D-gluconate -> NADP + 6-Phospho-D-gluconate  (cytosol)
   Genes: AP027764_1_172

3. L-Arabinono-1,5-lactone lactonohydrolase, EC 3.1.1.17
   H2O + L-Arabinono-1,5-lactone -> H+ + L-Arabinonate  (cytosol)

4. L-Gulono-1,4-lactone lactonohydrolase, EC 3.1.1.17
   H2O + L-Gulonolactone <-> H+ + Gulonate  (cytosol)

5. epsilon-Caprolactone lactonohydrolase, EC 3.1.1.17
   H2O + 2-Oxepanone -> H+ + 6-Hydroxyhexanoate  (cytosol)

6. L-Dehydroascorbate lactonohydrolase, EC 3.1.1.17
   H2O + Dehydroascorbate -> 2,3-Dioxo-L-gulonate  (cytosol)

7. D-glucose:ubiquinone oxidoreductase, EC 1.1.5.2
   D-Glucose + Q -> Gluconolactone + QH2  (cytosol)
   Genes: AP027764_1_3697

8. D-Glucono-1,5-lactone lactonohydrolase, EC 3.1.1.17
   H2O + Gluconolactone -> H+ + GLCN  (cytosol)

9. gluconolactonase, EC 3.1.1.17
   H2O [cytosol] + Gluconolactone [cytosol] -> GLCN [cytosol] + H+ [extracellular space]

10. D-glucose:ubiquinone oxidoreductase, EC 1.1.5.2
   beta-D-Glucose + Q -> Gluconolactone + QH2  (cytosol)
   Genes: AP027764_1_3697

11. D-glucose:ubiquinone oxidoreductase, EC 1.1.5.2
   Q + ALPHA-D-GLUCOSE -> Gluconolactone + QH2  (cytosol)
   Genes: AP027764_1_3697

Subsystem: glucose degradation (oxidative)